Cardiolipin Biosynthesis CL(11:0/14:0/i-17:0/i-19:0) (PW260441)

Organism: Mus musculus
Category: Metabolic
Propagated by homology from PW185941

Description
Cardiolipin (CL) is an important component of the inner mitochondrial membrane where it constitutes about 20% of the total lipid composition. It is essential for the optimal function of numerous enzymes that are involved in mitochondrial energy metabolism (Wikipedia). Cardiolipin biosynthesis occurs mainly in the mitochondria, but there also exists an alternative synthesis route for CDP-diacylglycerol that takes place in the endoplasmic reticulum. This second route may supplement this pathway. All membrane-localized enzymes are coloured dark green in the image. First, dihydroxyacetone phosphate (or glycerone phosphate) from glycolysis is used by the cytosolic enzyme glycerol-3-phosphate dehydrogenase [NAD(+)] to synthesize sn-glycerol 3-phosphate. Second, the mitochondrial outer membrane enzyme glycerol-3-phosphate acyltransferase esterifies an acyl-group to the sn-1 position of sn-glycerol 3-phosphate to form 1-acyl-sn-glycerol 3-phosphate (lysophosphatidic acid or LPA). Third, the enzyme 1-acyl-sn-glycerol-3-phosphate acyltransferase converts LPA into phosphatidic acid (PA or 1,2-diacyl-sn-glycerol 3-phosphate) by esterifying an acyl-group to the sn-2 position of the glycerol backbone. PA is then transferred to the inner mitochondrial membrane to continue cardiolipin synthesis. Fourth, magnesium-dependent phosphatidate cytidylyltransferase catalyzes the conversion of PA into CDP-diacylglycerol. Fifth, CDP-diacylglycerol--glycerol-3-phosphate 3-phosphatidyltransferase synthesizes phosphatidylglycerophosphate (PGP). Sixth, phosphatidylglycerophosphatase and protein-tyrosine phosphatase dephosphorylates PGP to form phosphatidylglycerol (PG). Last, cardiolipin synthase catalyzes the synthesis of cardiolipin by transferring a phosphatidyl group from a second CDP-diacylglycerol to PG. It requires a divalent metal cation cofactor.

Reactions among these elements
1. Dihydroxyacetone phosphate + NADH => Glycerol 3-phosphate + NAD; catalysed by Glycerol-3-phosphate dehydrogenase [NAD(+)], cytoplasmic (Gpd1)

Proteins
Glycerol-3-phosphate dehydrogenase [NAD(+)], cytoplasmic (Gpd1, P13707); Glycerol-3-phosphate dehydrogenase [NAD(+)], cytoplasmic (Gpd1, Q5DTS5); 1-Acyl-sn-glycerol-3-phosphate acyltransferase epsilon (Agpat5, Q9D1E8); 1-acyl-sn-glycerol-3-phosphate acyltransferase epsilon (Agpat5, Q8CGN6); Phosphatidate cytidylyltransferase 2 (Cds2, Q99L43); Phosphatidate cytidylyltransferase 2 (Cds2, Q6NSU1); CDP-diacylglycerol--glycerol-3-phosphate 3-phosphatidyltransferase, mitochondrial (Pgs1, Q8BHF7); CDP-diacylglycerol--glycerol-3-phosphate 3-phosphatidyltransferase, mitochondrial (Pgs1, Q8R4R7); Phosphatidylglycerophosphatase and protein-tyrosine phosphatase 1 (Ptpmt1, Q66GT5); Phosphatidylglycerophosphatase and protein-tyrosine phosphatase 1 (Ptpmt1, Q9D622); Glycerol-3-phosphate acyltransferase; Cardiolipin synthase

Genes in the diagram
Gpam, Crls1

Metabolites
CDP-DG(i-17:0/i-19:0); Coenzyme A; Cytidine monophosphate; Cytidine triphosphate; Dihydroxyacetone phosphate; Glycerol 3-phosphate; Hydrogen Ion; NAD; NADH; PG(16:0/16:0); Phosphate; Pyrophosphate; Tetradecanoyl-CoA ; Undecanoyl-CoA; Water